A KEGG organism pathway
Organism: Brucella sp. BO3 (Prokaryotes > Bacteria > Alphaproteobacteria > Brucella)
Genes are placed on KEGG's reference pathway by orthology. The organism may not use every step.
Only part of this genome's gene assignments is listed here.

[Reaction sequence 1 (genes listed for only part of it)]
1. 5-Phospho-alpha-D-ribose 1-diphosphate + L-Glutamine => 5-Phosphoribosylamine. Reaction R01072.
2. 5-Phosphoribosylamine => 5'-Phosphoribosylglycinamide. ATP + 5-Phosphoribosylamine + Glycine <=> ADP + Orthophosphate + 5'-Phosphoribosylglycinamide (R04144, EC 6.3.4.13). Catalysed by phosphoribosylamine---glycine ligase: purD (GRI33_02015).
3. 5'-Phosphoribosylglycinamide => 5'-Phosphoribosyl-N-formylglycinamide. 10-Formyltetrahydrofolate + 5'-Phosphoribosylglycinamide <=> Tetrahydrofolate + 5'-Phosphoribosyl-N-formylglycinamide (R04325, EC 2.1.2.2). Catalysed by phosphoribosylglycinamide formyltransferase 1: GRI33_03295.
4. 5'-Phosphoribosyl-N-formylglycinamide => 2-(Formamido)-N1-(5'-phosphoribosyl)acetamidine. ATP + 5'-Phosphoribosyl-N-formylglycinamide + L-Glutamine + H2O <=> ADP + Orthophosphate + 2-(Formamido)-N1-(5'-phosphoribosyl)acetamidine + L-Glutamate (R04463, EC 6.3.5.3). Catalysed by phosphoribosylformylglycinamidine synthase subunit PurS: purS (GRI33_03825); phosphoribosylformylglycinamidine synthase subunit PurQ / glutaminase: purQ (GRI33_03820); phosphoribosylformylglycinamidine synthase subunit PurL: purL (GRI33_03805).
5. 2-(Formamido)-N1-(5'-phosphoribosyl)acetamidine => Aminoimidazole ribotide. Reaction R04208.
6. Aminoimidazole ribotide => 5-Carboxyamino-1-(5-phospho-D-ribosyl)imidazole. Reaction R07404.
7. 5-Carboxyamino-1-(5-phospho-D-ribosyl)imidazole <=> 1-(5-Phospho-D-ribosyl)-5-amino-4-imidazolecarboxylate (R07405, EC 5.4.99.18). Catalysed by 5-(carboxyamino)imidazole ribonucleotide mutase: purE (GRI33_08610).
8. 1-(5-Phospho-D-ribosyl)-5-amino-4-imidazolecarboxylate <=> 1-(5'-Phosphoribosyl)-5-amino-4-(N-succinocarboxamide)-imidazole. Reaction R04591.
9. 1-(5'-Phosphoribosyl)-5-amino-4-(N-succinocarboxamide)-imidazole <=> 1-(5'-Phosphoribosyl)-5-amino-4-imidazolecarboxamide. Reaction R04559.
10. 1-(5'-Phosphoribosyl)-5-amino-4-imidazolecarboxamide => 1-(5'-Phosphoribosyl)-5-formamido-4-imidazolecarboxamide. 10-Formyltetrahydrofolate + 1-(5'-Phosphoribosyl)-5-amino-4-imidazolecarboxamide <=> Tetrahydrofolate + 1-(5'-Phosphoribosyl)-5-formamido-4-imidazolecarboxamide (R04560, EC 2.1.2.3). Catalysed by phosphoribosylaminoimidazolecarboxamide formyltransferase / IMP cyclohydrolase: purH (GRI33_08915).
11. 1-(5'-Phosphoribosyl)-5-formamido-4-imidazolecarboxamide <=> IMP. IMP + H2O <=> 1-(5'-Phosphoribosyl)-5-formamido-4-imidazolecarboxamide (R01127, EC 3.5.4.10). Catalysed by phosphoribosylaminoimidazolecarboxamide formyltransferase / IMP cyclohydrolase: purH.

[Reaction sequence 2 (genes listed for only part of it)]
1. AMP => IMP. Reaction R00181.
2. IMP => Inosine. IMP + H2O <=> Inosine + Orthophosphate (R01126, EC 3.1.3.5). Catalysed by 5'/3'-nucleotidase: surE (GRI33_04080).
3. From the substrate of step 1: AMP => Adenosine. AMP + H2O <=> Adenosine + Orthophosphate (R00183, EC 3.1.3.5). Catalysed by 5'/3'-nucleotidase: surE.
4. Adenosine => Inosine. Adenosine + H2O <=> Inosine + Ammonia (R01560, EC 3.5.4.4). Catalysed by purine-nucleoside/S-methyl-5'-thioadenosine phosphorylase / adenosine deaminase: pgeF (GRI33_07375).
5. Inosine <=> Hypoxanthine. Inosine + Orthophosphate <=> Hypoxanthine + alpha-D-Ribose 1-phosphate (R01863, EC 2.4.2.1). Catalysed by purine-nucleoside/S-methyl-5'-thioadenosine phosphorylase / adenosine deaminase: pgeF.
6. Hypoxanthine => Xanthine. Reaction R01768 or R01769.
7. Xanthine => Urate. Reaction R02103 or R02107.

[Reaction sequence 3 (genes listed for only part of it)]
1. IMP => Xanthosine 5'-phosphate. IMP + NAD+ + H2O <=> Xanthosine 5'-phosphate + NADH + H+ (R01130, EC 1.1.1.205). Catalysed by IMP dehydrogenase: guaB (GRI33_15285).
2. Xanthosine 5'-phosphate => GMP. ATP + Xanthosine 5'-phosphate + Ammonia <=> AMP + Diphosphate + GMP (R01230, EC 6.3.5.2). Catalysed by GMP synthase (glutamine-hydrolysing): guaA (GRI33_15245). Alternatively: ATP + Xanthosine 5'-phosphate + L-Glutamine + H2O <=> AMP + Diphosphate + GMP + L-Glutamate (R01231, EC 6.3.5.2). Catalysed by GMP synthase (glutamine-hydrolysing): guaA.
3. GMP <=> GDP. Reaction R00332.
4. GDP <=> GTP. Reaction R00330.

[Reaction sequence 4 (genes listed for only part of it)]
1. GMP => Guanosine. GMP + H2O <=> Guanosine + Orthophosphate (R01227, EC 3.1.3.5). Catalysed by 5'/3'-nucleotidase: surE.
2. Guanosine <=> Guanine. Guanosine + Orthophosphate <=> Guanine + alpha-D-Ribose 1-phosphate (R02147, EC 2.4.2.1). Catalysed by purine-nucleoside/S-methyl-5'-thioadenosine phosphorylase / adenosine deaminase: pgeF.
3. Guanine => Xanthine. Guanine + H2O <=> Xanthine + Ammonia (R01676, EC 3.5.4.3). Catalysed by guanine deaminase: guaD (GRI33_01765).
4. Xanthine => Urate. Reaction R02103 or R02107.

[Further reactions]
* 5-Hydroxyisourate => 5-Hydroxy-2-oxo-4-ureido-2,5-dihydro-1H-imidazole-5-carboxylate. 5-Hydroxyisourate + H2O <=> 5-Hydroxy-2-oxo-4-ureido-2,5-dihydro-1H-imidazole-5-carboxylate (R06601, EC 3.5.2.17). Catalysed by 5-hydroxyisourate hydrolase: uraH (GRI33_02455).
* (S)-Allantoin <=> Allantoate. (S)-Allantoin + H2O <=> Allantoate (R02425, EC 3.5.2.5). Catalysed by allantoinase: puuE (GRI33_01730).
* D-Ribose 5-phosphate => 5-Phospho-alpha-D-ribose 1-diphosphate. ATP + D-Ribose 5-phosphate <=> AMP + 5-Phospho-alpha-D-ribose 1-diphosphate (R01049, EC 2.7.6.1). Catalysed by ribose-phosphate pyrophosphokinase: prs (GRI33_07390).
* 1-(5'-Phosphoribosyl)-5-amino-4-imidazolecarboxamide <=> 5-Amino-4-imidazolecarboxyamide. 1-(5'-Phosphoribosyl)-5-amino-4-imidazolecarboxamide + Diphosphate <=> 5-Amino-4-imidazolecarboxyamide + 5-Phospho-alpha-D-ribose 1-diphosphate (R04378, EC 2.4.2.7). Catalysed by adenine phosphoribosyltransferase: GRI33_07430.
* Adenine => Hypoxanthine. Adenine + H2O <=> Hypoxanthine + Ammonia (R01244, EC 3.5.4.2). Catalysed by adenine deaminase: ade (GRI33_14515).
* Hypoxanthine => IMP. IMP + Diphosphate <=> Hypoxanthine + 5-Phospho-alpha-D-ribose 1-diphosphate (R01132, EC 2.4.2.8). Catalysed by hypoxanthine phosphoribosyltransferase: hpt (GRI33_09760).
* dAMP <=> Deoxyadenosine. dAMP + H2O <=> Deoxyadenosine + Orthophosphate (R02088, EC 3.1.3.5). Catalysed by 5'/3'-nucleotidase: surE.
* AMP <=> Adenine. AMP + Diphosphate <=> Adenine + 5-Phospho-alpha-D-ribose 1-diphosphate (R00190, EC 2.4.2.7). Catalysed by adenine phosphoribosyltransferase: GRI33_07430.
* Adenosine <=> Adenine. Adenosine + Orthophosphate <=> Adenine + alpha-D-Ribose 1-phosphate (R01561, EC 2.4.2.1). Catalysed by purine-nucleoside/S-methyl-5'-thioadenosine phosphorylase / adenosine deaminase: pgeF.
* Xanthine => Xanthosine 5'-phosphate. Xanthosine 5'-phosphate + Diphosphate <=> Xanthine + 5-Phospho-alpha-D-ribose 1-diphosphate (R02142, EC 2.4.2.8). Catalysed by hypoxanthine phosphoribosyltransferase: hpt.
* Xanthosine 5'-phosphate => Xanthosine. Xanthosine 5'-phosphate + H2O <=> Xanthosine + Orthophosphate (R02719, EC 3.1.3.5). Catalysed by 5'/3'-nucleotidase: surE.
* ADP => dADP. dADP + Thioredoxin disulfide + H2O <=> Thioredoxin + ADP (R02017, EC 1.17.4.1). Catalysed by ribonucleoside-diphosphate reductase beta chain: nrdF (GRI33_15420).
* ATP => AMP. ATP + H2O <=> AMP + Diphosphate (R00087, EC 3.6.1.9). Catalysed by nucleoside triphosphate diphosphatase: mazG (GRI33_04600).
* Guanine => GMP. GMP + Diphosphate <=> Guanine + 5-Phospho-alpha-D-ribose 1-diphosphate (R01229, EC 2.4.2.8). Catalysed by hypoxanthine phosphoribosyltransferase: hpt.
* GDP => dGDP. dGDP + Thioredoxin disulfide + H2O <=> GDP + Thioredoxin (R02019, EC 1.17.4.1). Catalysed by ribonucleoside-diphosphate reductase beta chain: nrdF.
* dGTP => dGMP. dGTP + H2O <=> dGMP + Diphosphate (R01855, EC 3.6.1.-). Catalysed by XTP/dITP diphosphohydrolase: rdgB (GRI33_00820).
* dGMP <=> Deoxyguanosine. dGMP + H2O <=> Deoxyguanosine + Orthophosphate (R01968, EC 3.1.3.5). Catalysed by 5'/3'-nucleotidase: surE.
* GTP => GMP. GTP + H2O <=> GMP + Diphosphate (R00426, EC 3.6.1.9). Catalysed by nucleoside triphosphate diphosphatase: mazG.
* ITP => IMP. ITP + H2O <=> IMP + Diphosphate (R00720, EC 3.6.1.66). Catalysed by XTP/dITP diphosphohydrolase: rdgB; nucleoside triphosphate diphosphatase: mazG.
* XTP => Xanthosine 5'-phosphate. XTP + H2O <=> Xanthosine 5'-phosphate + Diphosphate (R02720, EC 3.6.1.66). Catalysed by XTP/dITP diphosphohydrolase: rdgB.
* dITP => 2'-Deoxyinosine 5'-phosphate. dITP + H2O <=> 2'-Deoxyinosine 5'-phosphate + Diphosphate (R03531, EC 3.6.1.66). Catalysed by XTP/dITP diphosphohydrolase: rdgB.
* 3'-AMP => Adenosine. 3'-AMP + H2O <=> Adenosine + Orthophosphate (R01562, EC 3.1.3.6). Catalysed by 5'/3'-nucleotidase: surE.
* Guanosine 3'-phosphate => Guanosine. Guanosine 3'-phosphate + H2O <=> Guanosine + Orthophosphate (R02148, EC 3.1.3.6). Catalysed by 5'/3'-nucleotidase: surE.
* Sulfate => Adenylyl sulfate. ATP + Sulfate <=> Diphosphate + Adenylyl sulfate (R00529, EC 2.7.7.4). Catalysed by bifunctional enzyme CysN/CysC: cysN (GRI33_00905); sulfate adenylyltransferase subunit 2: cysD (GRI33_00900).
* Adenylyl sulfate => 3'-Phosphoadenylyl sulfate. ATP + Adenylyl sulfate <=> ADP + 3'-Phosphoadenylyl sulfate (R00509, EC 2.7.1.25). Catalysed by bifunctional enzyme CysN/CysC: cysN.

Name of this pathway: Purine metabolism - Brucella sp. BO3
KEGG pathway brub00230
Class: Metabolism > Nucleotide metabolism

[Modules complete in this genome]
* De novo purine biosynthesis, PRPP + glutamine => IMP (M00048)
* PRPP biosynthesis, ribose-5P => PRPP (M00005)
